# RNA degradation - Providencia stuartii ATCC 33672
KEGG pathway psx03018
Organism: Providencia stuartii ATCC 33672 (Prokaryotes > Bacteria > Enterobacteria > Providencia)
Genes are placed on KEGG's reference pathway by orthology. The organism may not use every step.
Class: Genetic Information Processing > Folding, sorting and degradation

[Genes]
- rppH (DR96_329): RNA pyrophosphohydrolase [K08311; EC 3.6.1.-]
- DR96_3506: ribonuclease, Rne/Rng family domain protein [K08300; EC 3.1.26.12]
- DR96_855: hypothetical protein [K03732; EC 5.6.2.7]
- eno (DR96_117): phosphopyruvate hydratase [K01689; EC 4.2.1.11]
- pnp (DR96_734): polyribonucleotide nucleotidyltransferase [K00962; EC 2.7.7.8]
- rhlE (DR96_2261): ATP-dependent RNA helicase rhlE [K11927; EC 5.6.2.7]
- rnr (DR96_787): ribonuclease R [K12573; EC 3.1.13.1]
- deaD (DR96_732): cold-shock DEAD box protein A [K05592; EC 5.6.2.7]
- DR96_1593: ATP-dependent DNA helicase, RecQ family protein [K03654; EC 5.6.2.4]
- recQ (DR96_813): ATP-dependent DNA helicase RecQ [K03654; EC 5.6.2.4]
- rho (DR96_853): transcription termination factor Rho [K03628]
- pfkA (DR96_995): 6-phosphofructokinase [K00850; EC 2.7.1.11]
- dnaK (DR96_1825): chaperone protein DnaK [K04043]
- groL (DR96_560): chaperonin GroL [K04077; EC 5.6.1.7]
- hfq (DR96_794): RNA chaperone Hfq [K03666]
- ppk1 (DR96_3415): polyphosphate kinase 1 [K00937; EC 2.7.4.1]
- pcnB (DR96_134): poly(A) polymerase [K00970; EC 2.7.7.19]
